Cardiolipin Biosynthesis CL(a-15:0/16:0/i-16:0/a-21:0) (SMP0235047)

Organism: Homo sapiens
Category: Metabolite Pathway / Metabolic

Reactions among these elements
1. Dihydroxyacetone phosphate + NADH => Glycerol 3-phosphate + NAD; catalyst: Glycerol-3-phosphate dehydrogenase [NAD(+)], cytoplasmic (GPD1)

Proteins
Glycerol-3-phosphate dehydrogenase [NAD(+)], cytoplasmic (GPD1, P21695); 1-Acyl-sn-glycerol-3-phosphate acyltransferase epsilon (AGPAT5, Q9NUQ2); Phosphatidate cytidylyltransferase 2 (CDS2, O95674); CDP-diacylglycerol--glycerol-3-phosphate 3-phosphatidyltransferase, mitochondrial (PGS1, Q32NB8); Phosphatidylglycerophosphatase and protein-tyrosine phosphatase 1 (PTPMT1, Q8WUK0); Cardiolipin synthase (CRLS1, Q9UJA2); Glycerol-3-phosphate acyltransferase

Genes in the diagram
GPAM

Metabolites
Anteisopentadecanoyl-CoA; CDP-DG(i-16:0/a-21:0); Coenzyme A; Cytidine monophosphate; Cytidine triphosphate; Dihydroxyacetone phosphate; Glycerol 3-phosphate; Hydrogen Ion; NAD; NADH; PG(16:0/16:0); Phosphate; Pyrophosphate; Water

Description
Cardiolipin (CL) is an important component of the inner mitochondrial membrane where it constitutes about 20% of the total lipid composition. It is essential for the optimal function of numerous enzymes that are involved in mitochondrial energy metabolism (Wikipedia). Cardiolipin biosynthesis occurs mainly in the mitochondria, but there also exists an alternative synthesis route for CDP-diacylglycerol that takes place in the endoplasmic reticulum. This second route may supplement this pathway. All membrane-localized enzymes are coloured dark green in the image. First, dihydroxyacetone phosphate (or glycerone phosphate) from glycolysis is used by the cytosolic enzyme glycerol-3-phosphate dehydrogenase [NAD(+)] to synthesize sn-glycerol 3-phosphate. Second, the mitochondrial outer membrane enzyme glycerol-3-phosphate acyltransferase esterifies an acyl-group to the sn-1 position of sn-glycerol 3-phosphate to form 1-acyl-sn-glycerol 3-phosphate (lysophosphatidic acid or LPA). Third, the enzyme 1-acyl-sn-glycerol-3-phosphate acyltransferase converts LPA into phosphatidic acid (PA or 1,2-diacyl-sn-glycerol 3-phosphate) by esterifying an acyl-group to the sn-2 position of the glycerol backbone. PA is then transferred to the inner mitochondrial membrane to continue cardiolipin synthesis. Fourth, magnesium-dependent phosphatidate cytidylyltransferase catalyzes the conversion of PA into CDP-diacylglycerol. Fifth, CDP-diacylglycerol--glycerol-3-phosphate 3-phosphatidyltransferase synthesizes phosphatidylglycerophosphate (PGP). Sixth, phosphatidylglycerophosphatase and protein-tyrosine phosphatase dephosphorylates PGP to form phosphatidylglycerol (PG). Last, cardiolipin synthase catalyzes the synthesis of cardiolipin by transferring a phosphatidyl group from a second CDP-diacylglycerol to PG. It requires a divalent metal cation cofactor.

References
PMID 16678169, PMID 21173190, PMID 22409430, PMID 18238778, PMID 16460752, PMID 24549054, PMID 7772607, PMID 14702039, PMID 17974005